262_or_mb1_mdr_rdr_dp_mb2_lib_bz_fix (JorgeAEP/JorgeEspejel_MasterThesis): Lipopolysaccharide Biosynthesis / Recycling
Organism: an organism or community that the file does not name
11 reactions and 12 genes.
The model file names no subsystems; reactions are grouped by the subsystem or pathway that their identifiers have in BiGG, VMH, KEGG or MetaCyc, so a group may be only a fragment of its pathway.

1. 3-deoxy -D-manno-octulosonic -acid 8-phosphate synthase (KDOPS), EC 2.5.1.55
   D-Arabinose 5-phosphate + H2O + Phosphoenolpyruvate → 3-Deoxy-D-manno-octulosonate 8-phosphate + Phosphate  (cytosol)
   Genes: HEJEAJ_00363 or HEJEAJ_02091
   Rhea 14053, 14054; KEGG R03254; MetaNetX MNXR141202

2. 3-deoxy-manno-octulosonate-8-phosphatase (KDOPP), EC 3.1.3.45
   H2O + 3-Deoxy-D-manno-octulosonate 8-phosphate → 3-Deoxy-D-manno-2-octulosonate + Phosphate  (cytosol)
   Genes: HEJEAJ_00549
   Rhea 11500, 11501; MetaNetX MNXR141191

3. 3-deoxy-manno-octulosonate cytidylyltransferase (KDOCT2), EC 2.7.7.38
   CTP + 3-Deoxy-D-manno-2-octulosonate → CMP-3-deoxy-D-manno-octulosonate + Diphosphate  (cytosol)
   Genes: HEJEAJ_01765
   Rhea 23448, 23449; MetaNetX MNXR100932

4. 3-deoxy-D-manno-octulosonic acid transferase (MOAT), EC 2.4.99.12
   CMP-3-deoxy-D-manno-octulosonate + 2,3,2'3'-Tetrakis(beta-hydroxymyristoyl)-D-glucosaminyl-1,6-beta-D-glucosamine 1,4'-bisphosphate → CMP + H+ + KDO-lipid IV(A)  (cytosol)
   Genes: HEJEAJ_00183
   Rhea 28066, 28067; KEGG R04658; MetaNetX MNXR101683

5. 3-deoxy-D-manno-octulosonic acid transferase (MOAT2), EC 2.4.99.13
   CMP-3-deoxy-D-manno-octulosonate + KDO-lipid IV(A) → CMP + H+ + KDO(2)-lipid IV(A)  (cytosol)
   Genes: HEJEAJ_00183
   Rhea 28062, 28063; KEGG R05074, R06285; MetaNetX MNXR101684

6. UDP-N-acetylglucosamine acyltransferase (UAGAAT), EC 2.3.1.129
   (R)-3-Hydroxytetradecanoyl-[acyl-carrier protein] + UDP-N-acetyl-D-glucosamine ⇌ Acyl carrier protein + UDP-3-O-(3-hydroxytetradecanoyl)-N-acetylglucosamine  (cytosol)
   Genes: HEJEAJ_00771 or (HEJEAJ_00771 and HEJEAJ_01009)
   KEGG R04567; MetaNetX MNXR105028

7. UDP-3-O-acetylglucosamine deacetylase (UHGADA), EC 3.5.1.108
   H2O + UDP-3-O-(3-hydroxytetradecanoyl)-N-acetylglucosamine → Acetate + UDP-3-O-(3-hydroxytetradecanoyl)-D-glucosamine  (cytosol)
   Rhea 25209, 25210; KEGG R04587; MetaNetX MNXR105110

8. UDP-3-O-(3-hydroxymyristoyl)glucosamine acyltransferase (U23GAAT), EC 2.3.1.191
   (R)-3-Hydroxytetradecanoyl-[acyl-carrier protein] + UDP-3-O-(3-hydroxytetradecanoyl)-D-glucosamine → Acyl carrier protein + H+ + UDP-2,3-bis(3-hydroxytetradecanoyl)glucosamine  (cytosol)
   Genes: HEJEAJ_00773
   KEGG R04550; MetaNetX MNXR105007

9. Lipid A disaccaride synthase (LPADSS), EC 2.4.1.182
   2,3-Bis(3-hydroxytetradecanoyl)-beta-D-glucosaminyl 1-phosphate + UDP-2,3-bis(3-hydroxytetradecanoyl)glucosamine → H+ + Lipid A Disaccharide + UDP  (cytosol)
   Genes: HEJEAJ_00770
   Rhea 22668, 22669; KEGG R04606; MetaNetX MNXR101119

10. Tetraacyldisaccharide 4'kinase (TDSK), EC 2.7.1.130
   ATP + Lipid A Disaccharide → ADP + H+ + 2,3,2'3'-Tetrakis(beta-hydroxymyristoyl)-D-glucosaminyl-1,6-beta-D-glucosamine 1,4'-bisphosphate  (cytosol)
   Genes: HEJEAJ_01767
   Rhea 20700, 20701; KEGG R04657; MetaNetX MNXR104762

11. UDP-sugar hydrolase (USHD), EC 3.6.1.54
   H2O + UDP-2,3-bis(3-hydroxytetradecanoyl)glucosamine → 2 H+ + 2,3-Bis(3-hydroxytetradecanoyl)-beta-D-glucosaminyl 1-phosphate + UMP  (cytosol)
   Genes: HEJEAJ_00438 or HEJEAJ_02221
   Rhea 25213, 25214; KEGG R04549; MetaNetX MNXR105170

Genes: HEJEAJ_01765, HEJEAJ_00549, HEJEAJ_00363, HEJEAJ_02091, HEJEAJ_00770, HEJEAJ_00183, HEJEAJ_01767, HEJEAJ_00773, HEJEAJ_00771, HEJEAJ_01009, HEJEAJ_00438, HEJEAJ_02221